Inorganic Ion Transport and Metabolism in an organism or community that the file does not name
Subsystem of 164 (SBRG/bigg_models), a genome-scale metabolic model of an organism or community that the file does not name. It holds 116 reactions and 71 genes.

1. Silver transport out via proton antiport
   silver [cytosol] + H+ [extracellular] => silver [extracellular] + H+ [cytosol]
   Genes: SFxv_0521 and SFxv_0522 and SFxv_0533 and SFxv_0534

2. Aerobactin reductase
   2 Aerobactin + FADH2 => 2 H+ + 2 aerobactin minus Fe3 + FAD + 2 Fe2+  (cytosol)

3. Aerobactin secretion (to periplasm)
   H+ [periplasm] + aerobactin minus Fe3 [cytosol] => H+ [cytosol] + aerobactin minus Fe3 [periplasm]

4. Iron (Fe+2) transport out via proton antiport (periplasm)
   H+ [periplasm] + Fe2+ [cytosol] => H+ [cytosol] + Fe2+ [periplasm]
   Genes: SFxv_4354

5. Iron (II) transport via ABC system (periplasm)
   Fe2+ [periplasm] + H2O [cytosol] + ATP [cytosol] => H+ [cytosol] + ADP [cytosol] + Phosphate [cytosol] + Fe2+ [cytosol]
   Genes: SFxv_3742

6. Iron (II) transport in via proton symport (periplasm)
   H+ [periplasm] + Fe2+ [periplasm] => H+ [cytosol] + Fe2+ [cytosol]
   Genes: SFxv_2704

7. Iron (+2) transport in via permease (no H+)
   Fe2+ [periplasm] => Fe2+ [cytosol]
   Genes: SFxv_3380

8. Ferroxidase, EC 1.16.3.1
   4 H+ + 4 Fe2+ + O2 => 4 Fe3+ + 2 H2O  (periplasm)
   Genes: SFxv_0125

9. Iron (III) transport via ABC system (periplasm to cytoplasm), EC 3.6.3.30
   H2O [cytosol] + ATP [cytosol] + Fe3+ [periplasm] => H+ [cytosol] + ADP [cytosol] + Phosphate [cytosol] + Fe3+ [cytosol]

10. Aerobactin reductase
   2 Aerobactin + Reduced FMN => 2 H+ + FMN + 2 aerobactin minus Fe3 + 2 Fe2+  (cytosol)

11. Aerobactin reductase
   Reduced riboflavin + 2 Aerobactin => 2 H+ + Riboflavin + 2 aerobactin minus Fe3 + 2 Fe2+  (cytosol)

12. Aerobactin Fe-loading reaction (spontaneous)
   Fe3+ + aerobactin minus Fe3 => Aerobactin  (extracellular)
   Genes: none (spontaneous)

13. Calcium (Ca+2) transport out via proton antiport (periplasm)
   H+ [periplasm] + Calcium [cytosol] => H+ [cytosol] + Calcium [periplasm]
   Genes: SFxv_1391

14. Calcium / sodium antiporter (1:1)
   Sodium [periplasm] + Calcium [cytosol] <=> Sodium [cytosol] + Calcium [periplasm]
   Genes: SFxv_3549

15. Chloride transport out via proton antiport (2:1) (periplasm)
   H+ [cytosol] + 2 Chloride [periplasm] => H+ [periplasm] + 2 Chloride [cytosol]
   Genes: SFxv_0155 or SFxv_1809

16. Coprogen(Fe(III)) reductase
   2 coprogen + FADH2 => 2 H+ + FAD + 2 Fe2+ + 2 coprogen unloaded (no Fe(III))  (cytosol)

17. Coprogen unloaded secretion
   H+ [periplasm] + coprogen unloaded (no Fe(III)) [cytosol] => H+ [cytosol] + coprogen unloaded (no Fe(III)) [periplasm]

18. Coprogen unloaded secretion (extracellular)
   coprogen unloaded (no Fe(III)) [periplasm] + H+ [periplasm] => coprogen unloaded (no Fe(III)) [extracellular] + H+ [cytosol]

19. Coprogen Fe-loading reaction (spontaneaous)
   coprogen unloaded (no Fe(III)) + Fe3+ => coprogen  (extracellular)
   Genes: none (spontaneous)

20. Coprogen(Fe(III)) reductase
   2 coprogen + Reduced FMN => 2 H+ + FMN + 2 coprogen unloaded (no Fe(III)) + 2 Fe2+  (cytosol)

21. Coprogen(Fe(III)) reductase
   Reduced riboflavin + 2 coprogen => 2 H+ + Riboflavin + 2 coprogen unloaded (no Fe(III)) + 2 Fe2+  (cytosol)

22. Copper (Cu +1) ABC transporter (periplasm), EC 3.6.3.54
   H2O [cytosol] + Cu+ [cytosol] + ATP [cytosol] => H+ [cytosol] + ADP [cytosol] + Cu+ [periplasm] + Phosphate [cytosol]
   Genes: SFxv_0474

23. Cuprous Oxidase (Cu+1), EC 1.16.3
   4 H+ + O2 + 4 Cu+ => 4 Cu2+ + 2 H2O  (periplasm)
   Genes: SFxv_0125

24. Copper transport in via permease (no H+)
   Cu2+ [periplasm] => Cu2+ [cytosol]
   Genes: SFxv_3380

25. Copper (Cu+2) ABC transporter (periplasm), EC 3.6.3, 3.6.3.4
   Cu2+ [cytosol] + H2O [cytosol] + ATP [cytosol] => H+ [cytosol] + ADP [cytosol] + Cu2+ [periplasm] + Phosphate [cytosol]
   Genes: SFxv_3803

26. Cyanide sulfurtransferase (periplasmic), EC 2.8.1.1
   Thiosulfate + Hydrogen cyanide => Sulfite + H+ + Thiocyanate  (periplasm)
   Genes: SFxv_1486

27. FMNH2-dependent monooxygenase, EC 1.14.14.5
   O2 + Isethionic acid + Reduced FMN => Sulfite + H2O + Glycolaldehyde + FMN + H+  (cytosol)
   Genes: SFxv_1012

28. FMNH2-dependent monooxygenase (methanesulfonate), EC 1.14.14.34, 1.14.14.5, 1.14.14.
   methanesulfonate + O2 + Reduced FMN => H+ + Sulfite + H2O + FMN + Formaldehyde  (cytosol)
   Genes: SFxv_1012

29. FMNH2-dependent monooxygenase (ethanesulfonate)
   O2 + ethanesulfonate + Reduced FMN => H+ + Sulfite + H2O + Acetaldehyde + FMN  (cytosol)
   Genes: SFxv_1012

30. FMNH2-dependent monooxygenase (butanesulfonate), EC 1.14.14.5
   O2 + butanesulfonate + Reduced FMN => H+ + Butanal + Sulfite + FMN + H2O  (cytosol)
   Genes: SFxv_1012

31. FMNH2-dependent monooxygenase (sulfoacetate)
   sulfoacetate + O2 + Reduced FMN => Sulfite + H2O + H+ + FMN + Glyoxylate  (cytosol)
   Genes: SFxv_1012

32. Ferric 2,3-dihydroxybenzoylserine transport via ABC system (periplasm)
   H2O [cytosol] + ferric 2,3-dihydroxybenzoylserine [periplasm] + ATP [cytosol] => H+ [cytosol] + ADP [cytosol] + ferric 2,3-dihydroxybenzoylserine [cytosol] + Phosphate [cytosol]
   Genes: SFxv_0559 and SFxv_0555 and SFxv_0557 and SFxv_0556

33. Release of Fe(III) from ferric 2,3-dihydroxybenzoylserine
   ferric 2,3-dihydroxybenzoylserine => Fe3+ + 2,3-dihydroxybenzoylserine  (cytosol)

34. Ferric-dicitrate transport via ABC system (periplasm)
   ATP [cytosol] + H2O [cytosol] + Fe(III)hydroxamate [periplasm] => H+ [cytosol] + Phosphate [cytosol] + Fe(III)hydroxamate [cytosol] + ADP [cytosol]
   Genes: SFxv_0153 and SFxv_0151 and SFxv_0152

35. Fe(III)hydroxamate reductase
   FADH2 + 2 Fe(III)hydroxamate => 2 H+ + 2 Fe(III)hydoxamate, unloaded + FAD + 2 Fe2+  (cytosol)

36. Fe(III)hydroxamate unloaded secretion
   Fe(III)hydoxamate, unloaded [cytosol] + H+ [periplasm] => Fe(III)hydoxamate, unloaded [periplasm] + H+ [cytosol]

37. Fe(III)hydroxamate unloaded secretion (extracellular)
   H+ [periplasm] + Fe(III)hydoxamate, unloaded [periplasm] => H+ [cytosol] + Fe(III)hydoxamate, unloaded [extracellular]

38. Fe(III) hydroxamate Fe-loading reaction (spontaneaous)
   Fe3+ + Fe(III)hydoxamate, unloaded => Fe(III)hydroxamate  (extracellular)
   Genes: none (spontaneous)

39. Fe(III)hydroxamate reductase
   2 Fe(III)hydroxamate + Reduced FMN => 2 H+ + 2 Fe(III)hydoxamate, unloaded + 2 Fe2+ + FMN  (cytosol)

40. Fe(III)hydroxamate reductase
   Reduced riboflavin + 2 Fe(III)hydroxamate => 2 H+ + Riboflavin + 2 Fe(III)hydoxamate, unloaded + 2 Fe2+  (cytosol)

41. Ferrichrome transport via ABC system (periplasm), EC 3.6.3.34
   H2O [cytosol] + ATP [cytosol] + Ferrichrome [periplasm] => H+ [cytosol] + ADP [cytosol] + Phosphate [cytosol] + Ferrichrome [cytosol]
   Genes: SFxv_0153 and SFxv_0151 and SFxv_0152

42. Ferrichrome reductase
   FADH2 + 2 Ferrichrome => 2 H+ + 2 Fe2+ + 2 Ferrichrome minus Fe(III) + FAD  (cytosol)

43. Ferrichrome (minus Fe) secretion (to periplasm)
   H+ [periplasm] + Ferrichrome minus Fe(III) [cytosol] => H+ [cytosol] + Ferrichrome minus Fe(III) [periplasm]

44. Ferrichrome (minus Fe) secretion (to extracellular)
   Ferrichrome minus Fe(III) [periplasm] + H+ [periplasm] => H+ [cytosol] + Ferrichrome minus Fe(III) [extracellular]

45. Ferrichrome Fe(III)-loading reaction (spontaneous)
   Fe3+ + Ferrichrome minus Fe(III) => Ferrichrome  (extracellular)
   Genes: none (spontaneous)

46. Ferrichrome reductase
   Reduced FMN + 2 Ferrichrome => 2 H+ + FMN + 2 Ferrichrome minus Fe(III) + 2 Fe2+  (cytosol)

47. Ferrichrome reductase
   Reduced riboflavin + 2 Ferrichrome => Riboflavin + 2 H+ + 2 Ferrichrome minus Fe(III) + 2 Fe2+  (cytosol)

48. Fe-enterobactin transport via ABC system (periplasm), EC 3.6.3.34
   Fe-enterobactin [periplasm] + H2O [cytosol] + ATP [cytosol] => H+ [cytosol] + ADP [cytosol] + Fe-enterobactin [cytosol] + Phosphate [cytosol]
   Genes: SFxv_0559 and SFxv_0555 and SFxv_0557 and SFxv_0556

49. Enterochelin Esterase (Fe containing)
   Fe-enterobactin + 3 H2O => 3 H+ + Fe3+ + 3 2,3-dihydroxybenzoylserine  (cytosol)
   Genes: SFxv_0550

50. Fe-enterobactin reduction (Fe(III)-unloading)
   2 Fe-enterobactin + FADH2 => 2 H+ + 2 Fe2+ + FAD + 2 Enterochelin  (cytosol)

51. Enterochelin Esterase, EC 3.1.1
   3 H2O + Enterochelin => 3 2,3-dihydroxybenzoylserine + 3 H+  (cytosol)
   Genes: SFxv_0550

52. Enterobactin hydrolase
   H2O + Enterochelin => 2-3-dihydroxybenzoylserine trimer  (cytosol)
   Genes: SFxv_0550

53. Fe-enterobactin reduction (Fe(III)-unloading)
   2 Fe-enterobactin + Reduced FMN => 2 H+ + 2 Fe2+ + FMN + 2 Enterochelin  (cytosol)

54. Fe-enterobactin reduction (Fe(III)-unloading)
   Reduced riboflavin + 2 Fe-enterobactin => Riboflavin + 2 H+ + 2 Fe2+ + 2 Enterochelin  (cytosol)

55. Enterochelin transport (secretion periplasm)
   H+ [periplasm] + Enterochelin [periplasm] => H+ [cytosol] + Enterochelin [extracellular]
   Genes: SFxv_3376

56. Enterobactin Fe(III) binding (spontaneous)
   Fe3+ + Enterochelin => Fe-enterobactin  (extracellular)
   Genes: none (spontaneous)

57. Ferroxamine transport via ABC system (periplasm)
   ATP [cytosol] + H2O [cytosol] + ferroxamine [periplasm] => H+ [cytosol] + ferroxamine [cytosol] + Phosphate [cytosol] + ADP [cytosol]
   Genes: SFxv_0153 and SFxv_0151 and SFxv_0152

58. Ferroxamine reductase
   FADH2 + 2 ferroxamine => 2 H+ + FAD + 2 ferroxamine minus Fe(3) + 2 Fe2+  (cytosol)
   Genes: SFxv_4793

59. Ferroxamine (minus Fe3) secretion (to periplasm)
   H+ [periplasm] + ferroxamine minus Fe(3) [cytosol] => H+ [cytosol] + ferroxamine minus Fe(3) [periplasm]

60. Ferroxamine (minus Fe3) secretion (to extracellular)
   H+ [periplasm] + ferroxamine minus Fe(3) [periplasm] => ferroxamine minus Fe(3) [extracellular] + H+ [cytosol]

61. Ferroxamine Fe3-loading reaction (spontaneous)
   Fe3+ + ferroxamine minus Fe(3) => ferroxamine  (extracellular)
   Genes: none (spontaneous)

62. Ferroxamine reductase
   2 ferroxamine + Reduced FMN => 2 H+ + FMN + 2 Fe2+ + 2 ferroxamine minus Fe(3)  (cytosol)
   Genes: SFxv_4793

63. Ferroxamine reductase
   Reduced riboflavin + 2 ferroxamine => 2 H+ + Riboflavin + 2 ferroxamine minus Fe(3) + 2 Fe2+  (cytosol)
   Genes: SFxv_4793

64. Hydrogen sulfide oxidation
   2 O2 + Hydrogen sulfide => Sulfate + 2 H+  (cytosol)

65. Mercury (Hg+2) ABC transporter (periplasm)
   H2O [cytosol] + Hg2+ [cytosol] + ATP [cytosol] => H+ [cytosol] + ADP [cytosol] + Hg2+ [periplasm] + Phosphate [cytosol]
   Genes: SFxv_3803

66. Mercury (Hg+2) transport out via proton antiport (periplasm)
   Hg2+ [cytosol] + H+ [periplasm] => Hg2+ [periplasm] + H+ [cytosol]
   Genes: SFxv_4354

67. Magnesium (+2) transport in via diffusion
   magnesium [periplasm] => magnesium [cytosol]
   Genes: SFxv_4244

68. Magnesium (Mg+2) transport in/out via proton antiport (periplasm)
   magnesium [periplasm] + 2 H+ [cytosol] <=> 2 H+ [periplasm] + magnesium [cytosol]

69. Magnesium (Mg+2) ABC transporter (ubtake, periplasm), EC 3.6.3.2
   ATP [cytosol] + H2O [cytosol] + magnesium [periplasm] => H+ [cytosol] + Phosphate [cytosol] + magnesium [cytosol] + ADP [cytosol]
   Genes: SFxv_4631

70. Molybdate transport via ABC system (periplasm), EC 3.6.3.29
   Molybdate [periplasm] + H2O [cytosol] + ATP [cytosol] => H+ [cytosol] + ADP [cytosol] + Molybdate [cytosol] + Phosphate [cytosol]
   Genes: (SFxv_0597 and SFxv_0596 and SFxv_0595) or (SFxv_2727 and SFxv_2729 and SFxv_2728 and SFxv_4356) or (SFxv_2727 and SFxv_2730 and SFxv_2729 and SFxv_2728)

71. Nitrious oxide transport (diffusion)
   Nitrous oxide [periplasm] <=> Nitrous oxide [cytosol]
   Genes: none (spontaneous)

72. Sodium proton antiporter (H:NA is 1.5) (periplasm)
   3 H+ [periplasm] + 2 Sodium [cytosol] => 2 Sodium [periplasm] + 3 H+ [cytosol]
   Genes: SFxv_1349

73. Sodium proton antiporter (H:NA is 2) (periplasm)
   2 H+ [periplasm] + Sodium [cytosol] => 2 H+ [cytosol] + Sodium [periplasm]
   Genes: SFxv_0017

74. Sodium transport out via proton antiport (cytoplasm to periplasm)
   H+ [periplasm] + Sodium [cytosol] => Sodium [periplasm] + H+ [cytosol]
   Genes: SFxv_0864 or SFxv_1391

75. Ammonia reversible transport (periplasm)
   Ammonium [periplasm] <=> Ammonium [cytosol]
   Genes: SFxv_0440 (can also be spontaneous)

76. NO transport (diffusion)
   Nitric oxide [periplasm] <=> Nitric oxide [cytosol]
   Genes: none (spontaneous)

77. O2 transport via diffusion (periplasm)
   O2 [periplasm] <=> O2 [cytosol]
   Genes: none (spontaneous)

78. Phosphate reversible transport via symport (periplasm)
   Phosphate [periplasm] + H+ [periplasm] <=> H+ [cytosol] + Phosphate [cytosol]
   Genes: SFxv_3330 or SFxv_3330

79. Phosphate transport via ABC system (uptake, periplasm), EC 3.6.3.27
   H2O [cytosol] + Phosphate [periplasm] + ATP [cytosol] => H+ [cytosol] + ADP [cytosol] + 2 Phosphate [cytosol]
   Genes: SFxv_4064 and SFxv_4065 and SFxv_4063 and SFxv_4062

80. Selenate transport via proton symport (periplasm)
   2 H+ [periplasm] + Selenate [periplasm] => 2 H+ [cytosol] + Selenate [cytosol]
   Genes: SFxv_2727 and SFxv_2730 and SFxv_2729 and SFxv_2728

81. Selenite transport via proton symport (periplasm)
   H+ [periplasm] + selenite [periplasm] => H+ [cytosol] + selenite [cytosol]
   Genes: SFxv_2727 and SFxv_2730 and SFxv_2729 and SFxv_2728

82. Selenate glutathione reductase
   2 H+ + selenite + 4 Reduced glutathione => 3 H2O + Selenodiglutathione + Oxidized glutathione  (cytosol)

83. Selenate glutathione reductase II
   H+ + Selenodiglutathione + NADPH => NADP+ + Glutathiolselenolate + Reduced glutathione  (cytosol)

84. Selenate glutathione reductase III
   NADPH + Glutathiolselenolate => NADP+ + Reduced glutathione + Selenide  (cytosol)

85. Arsenate reductase, EC 1.20.4.1
   arsenate + 2 Reduced glutathione => H2O + Oxidized glutathione + arsenite  (cytosol)
   Genes: SFxv_3852 and SFxv_1218

86. SO2 transport via diffusion (periplasm)
   sulfur dioxide [periplasm] <=> sulfur dioxide [cytosol]
   Genes: none (spontaneous)

87. Sulfate transport in via proton symport (periplasm to cytoplasm)
   H+ [periplasm] + Sulfate [periplasm] => H+ [cytosol] + Sulfate [cytosol]
   Genes: SFxv_1381

88. Sulfate transport via ABC system (periplasm), EC 3.6.3.25
   H2O [cytosol] + Sulfate [periplasm] + ATP [cytosol] => H+ [cytosol] + ADP [cytosol] + Sulfate [cytosol] + Phosphate [cytosol]
   Genes: (SFxv_2727 and SFxv_2730 and SFxv_2729 and SFxv_2728) or (SFxv_0597 and SFxv_0596 and SFxv_0595) or (SFxv_2727 and SFxv_2729 and SFxv_2728 and SFxv_4356)

89. Thiosulfate transport via ABC system (periplasm), EC 3.6.3.25
   H2O [cytosol] + Thiosulfate [periplasm] + ATP [cytosol] => Thiosulfate [cytosol] + ADP [cytosol] + Phosphate [cytosol] + H+ [cytosol]
   Genes: (SFxv_2727 and SFxv_2730 and SFxv_2729 and SFxv_2728) or (SFxv_2727 and SFxv_2729 and SFxv_2728 and SFxv_4356)

90. Tungstate transport via ABC system (periplasm), EC 3.6.3.55
   H2O [cytosol] + ATP [cytosol] + tungstate [periplasm] => H+ [cytosol] + ADP [cytosol] + Phosphate [cytosol] + tungstate [cytosol]
   Genes: SFxv_0597 and SFxv_0596 and SFxv_0595

91. ENTERtex
   Enterochelin [periplasm] + H+ [periplasm] => Enterochelin [extracellular] + H+ [cytosol]
   Genes: SFxv_3376

92. Salmochelin S4 Fe III transport via ABC system periplasm
   Salmochelin-S4-Fe-III [periplasm] + H2O [cytosol] + ATP [cytosol] => H+ [cytosol] + ADP [cytosol] + Salmochelin-S4-Fe-III [cytosol] + Phosphate [cytosol]
   Genes: SFxv_0559 and SFxv_0555 and SFxv_0557 and SFxv_0556

93. Salmochelin S4 Fe III binding spontaneous
   Fe3+ + Salmochelin-S4 => Salmochelin-S4-Fe-III  (extracellular)
   Genes: none (spontaneous)

94. Salmochelin s2 Fe III sequestration
   Fe3+ + Salmochelin-S2 => Salmochelin-S2-Fe-III  (extracellular)
   Genes: none (spontaneous)

95. Salmochelin s2 Fe III transport via ABC system periplasm
   H2O [cytosol] + Salmochelin-S2-Fe-III [periplasm] + ATP [cytosol] => Salmochelin-S2-Fe-III [cytosol] + ADP [cytosol] + H+ [cytosol] + Phosphate [cytosol]
   Genes: SFxv_0559 and SFxv_0555 and SFxv_0557 and SFxv_0556

96. Cadmium (Cd+2) ABC transporter (periplasm), EC 3.6.3.3, 3.6.3.46
   ATP [cytosol] + Cadmium [cytosol] + H2O [cytosol] => H+ [cytosol] + Cadmium [periplasm] + Phosphate [cytosol] + ADP [cytosol]
   Genes: SFxv_3803

97. Cadmium (+2) transport in via permease (no H+)
   Cadmium [periplasm] => Cadmium [cytosol]
   Genes: SFxv_3380

98. Cadmium (Cd+2) transport out via proton antiport (periplasm)
   Cadmium [cytosol] + H+ [periplasm] => Cadmium [periplasm] + H+ [cytosol]
   Genes: SFxv_4354 or SFxv_0608

99. Cobalt (Co+2) ABC transporter (periplasm)
   ATP [cytosol] + Co2+ [cytosol] + H2O [cytosol] => Co2+ [periplasm] + H+ [cytosol] + Phosphate [cytosol] + ADP [cytosol]
   Genes: SFxv_3803

100. Cobalt transport in via permease (no H+)
   Co2+ [periplasm] => Co2+ [cytosol]
   Genes: SFxv_3380 or SFxv_4244

101. Cobalt (Co+2) transport out via proton antiport (periplasm)
   Co2+ [cytosol] + H+ [periplasm] => H+ [cytosol] + Co2+ [periplasm]
   Genes: SFxv_0608 or SFxv_4354

102. Potassium transport in via proton symport (periplasm)
   potassium [periplasm] + H+ [periplasm] => H+ [cytosol] + potassium [cytosol]
   Genes: (SFxv_1469 and SFxv_3637 and SFxv_4278) or SFxv_1425 or SFxv_4171

103. Potassium transport out via proton antiport (periplasm)
   H+ [periplasm] + potassium [cytosol] => H+ [cytosol] + potassium [periplasm]
   Genes: SFxv_1391 or SFxv_0864 or SFxv_3680 or SFxv_0045

104. Manganese (Mn+2) transport out via proton antiport (periplasm)
   Mn2+ [cytosol] + H+ [periplasm] => H+ [cytosol] + Mn2+ [periplasm]
   Genes: SFxv_4354 or SFxv_0608

105. Manganese transport in via permease (no H+)
   Mn2+ [periplasm] => Mn2+ [cytosol]
   Genes: SFxv_3380

106. Manganese transport via ABC system, EC 3.6.3.35
   H2O [cytosol] + Mn2+ [periplasm] + ATP [cytosol] => H+ [cytosol] + ADP [cytosol] + Mn2+ [cytosol] + Phosphate [cytosol]
   Genes: SFxv_1549 and SFxv_1548 and SFxv_1547 and SFxv_1546

107. Nickle (Ni+2) ABC transporter (periplasm), EC 3.6.3.24
   H2O [cytosol] + nickel [cytosol] + ATP [cytosol] => H+ [cytosol] + ADP [cytosol] + nickel [periplasm] + Phosphate [cytosol]
   Genes: SFxv_3803

108. Nickel (+2) transport in via permease (no H+)
   nickel [periplasm] => nickel [cytosol]
   Genes: SFxv_4244

109. Nickle (Ni+2) transport out via proton antiport (periplasm)
   H+ [periplasm] + nickel [cytosol] => H+ [cytosol] + nickel [periplasm]
   Genes: SFxv_4354 or SFxv_0608

110. Nickel transport via ABC system (uptake, periplasm), EC 3.6.3.24
   ATP [cytosol] + nickel [periplasm] + H2O [cytosol] => H+ [cytosol] + Phosphate [cytosol] + nickel [cytosol] + ADP [cytosol]
   Genes: (SFxv_3810 and SFxv_3811 and SFxv_3812 and SFxv_3813 and SFxv_3814) or SFxv_4631

111. Nitrite transport in via proton symport, reversible (periplasm)
   H+ [periplasm] + Nitrite [periplasm] <=> H+ [cytosol] + Nitrite [cytosol]
   Genes: SFxv_3697 or SFxv_1399

112. Nitrate transport in via nitrite antiport (periplasm)
   Nitrate [periplasm] + Nitrite [cytosol] => Nitrate [cytosol] + Nitrite [periplasm]
   Genes: SFxv_1399 or SFxv_1399

113. Zinc (Zn+2) ABC transporter, efflux (periplasm), EC 3.6.3.5
   H2O [cytosol] + Zinc [cytosol] + ATP [cytosol] => H+ [cytosol] + ADP [cytosol] + Zinc [periplasm] + Phosphate [cytosol]
   Genes: SFxv_3803

114. Zinc transport in via permease (no H+)
   Zinc [periplasm] => Zinc [cytosol]
   Genes: SFxv_3380

115. Zinc (Zn+2) transport out via proton antiport (periplasm)
   Zinc [cytosol] + H+ [periplasm] => Zinc [periplasm] + H+ [cytosol]
   Genes: SFxv_4354 or SFxv_0608

116. Zinc (Zn+2) transport via ABC system (periplasm), EC 3.6.3.5
   ATP [cytosol] + H2O [cytosol] + Zinc [periplasm] => H+ [cytosol] + ADP [cytosol] + Phosphate [cytosol] + Zinc [cytosol]
   Genes: SFxv_2091 and SFxv_2093 and SFxv_2092

Genes: SFxv_0521, SFxv_0522, SFxv_0533, SFxv_0534, SFxv_3852, SFxv_1218, SFxv_1391, SFxv_3549, SFxv_3803, SFxv_4354, SFxv_0608, SFxv_3380, SFxv_0155, SFxv_1809, SFxv_4244, SFxv_0125, SFxv_0474, SFxv_1486, SFxv_0550, SFxv_1012, SFxv_3742, SFxv_2704, SFxv_0559, SFxv_0555, SFxv_0557, SFxv_0556, SFxv_0153, SFxv_0151, SFxv_0152, SFxv_3376, SFxv_4793, SFxv_1469, SFxv_3637, SFxv_4278, SFxv_1425, SFxv_4171, SFxv_0864, SFxv_3680, SFxv_0045, SFxv_4631, SFxv_0597, SFxv_0596, SFxv_0595, SFxv_2727, SFxv_2729, SFxv_2728, SFxv_4356, SFxv_2730, SFxv_1349, SFxv_0017, SFxv_0440, SFxv_3810, SFxv_3811, SFxv_3812, SFxv_3813, SFxv_3814, SFxv_3697, SFxv_1399, SFxv_3330, SFxv_4064, SFxv_4065, SFxv_4063, SFxv_4062, SFxv_1381, SFxv_2091, SFxv_2093, SFxv_2092, SFxv_1549, SFxv_1548, SFxv_1547, SFxv_1546